Biosynthesis of unsaturated fatty acids in Lactobacillus helveticus (strain DPC 4571)
Subsystem of Path2Models BMID000000140544, a genome-scale metabolic model of Lactobacillus helveticus (strain DPC 4571). It holds 7 reactions and 6 genes.
The model assigns no subsystems; reactions are grouped by the KEGG pathway of their KEGG reaction, so a group may be only a fragment of its pathway. Arrows are two-way because the pipeline did not curate directions.

1. R07765, EC 1.3.1.93
   H(+) + NADH(2-) + (2E)-Octadecenoyl-[acp] <-> Octadecanoyl-[acyl-carrier protein] + NAD(+)  (intracellular)
   Genes: lhv_1922

2. R07764, EC 4.2.1.134
   H2O + (2E)-Octadecenoyl-[acp] <-> 3-Hydroxyoctadecanoyl-[acp]  (intracellular)
   Genes: lhv_1926 or lhv_1933

3. R07763, EC 1.1.1.100
   H(+) + 3-Oxostearoyl-[acp] + NADPH <-> 3-Hydroxyoctadecanoyl-[acp] + NADP(+)  (intracellular)
   Genes: lhv_0710 or lhv_1929

4. R07759, EC 1.1.1.-, 1.1.1.211, 1.1.1.330
   H(+) + 3-oxooctadecanoyl-CoA(4-) + NADPH <-> 3-hydroxyoctadecanoyl-CoA(4-) + NADP(+)  (intracellular)
   Genes: lhv_0710 or lhv_1929

5. R07762, EC 2.3.1.179, 2.3.1.199, 2.3.1.41
   CO(2) + 3-Oxostearoyl-[acp] + holo-[acyl-carrier protein] <-> carboxyacetyl-[acyl-carrier protein] + palmitoyl-[acyl-carrier protein]  (intracellular)
   Genes: lhv_1928

6. Palmitoyl-CoA hydrolase, EC 3.1.2.2, 3.1.2.22
   H2O + palmitoyl-CoA <-> H(+) + palmitate + CoA  (intracellular)

7. Stearoyl-CoA hydrolase, EC 3.1.2.2, 3.1.2.20
   H2O + stearoyl-CoA(4-) <-> H(+) + CoA + stearate  (intracellular)